One subsystem of filtered-Reactions.tbl (DriesClose/Validation-PaRMMoSaHN), a genome-scale metabolic model of an organism or community that the file does not name: 7 reactions and 3 genes.

1. L-Aspartate:2-oxoglutarate aminotransferase, EC 2.6.1.1
   2-Oxoglutarate + L-Aspartate <-> L-Glutamate + Oxaloacetate  (cytosol)
   Genes: EGBHEG_00200 or EGBHEG_09735 or EGBHEG_10665

2. L-Phenylalanine:2-oxoglutarate aminotransferase, EC 2.6.1.1, 2.6.1.57, 2.6.1.27
   2-Oxoglutarate + L-Phenylalanine <-> L-Glutamate + Phenylpyruvate  (cytosol)
   Genes: EGBHEG_00200 or EGBHEG_09735 or EGBHEG_10665

3. L-Tyrosine:2-oxoglutarate aminotransferase, EC 2.6.1.1
   2-Oxoglutarate + L-Tyrosine <-> L-Glutamate + p-hydroxyphenylpyruvate  (cytosol)
   Genes: EGBHEG_00200 or EGBHEG_09735 or EGBHEG_10665

4. L-Cysteine:2-oxoglutarate aminotransferase, EC 2.6.1.1
   2-Oxoglutarate + L-Cysteine <-> L-Glutamate + Mercaptopyruvate  (cytosol)
   Genes: EGBHEG_00200 or EGBHEG_09735 or EGBHEG_10665

5. L-Cysteate:2-oxoglutarate aminotransferase, EC 2.6.1.1
   2-Oxoglutarate + L-Cysteate <-> L-Glutamate + 3-Sulfopyruvate  (cytosol)
   Genes: EGBHEG_00200 or EGBHEG_09735 or EGBHEG_10665

6. 3-Sulfino-L-alanine:2-oxoglutarate aminotransferase, EC 2.6.1.1
   2-Oxoglutarate + 3-Sulfinoalanine <-> L-Glutamate + 3-Sulfinopyruvate  (cytosol)
   Genes: EGBHEG_00200 or EGBHEG_09735 or EGBHEG_10665

7. L-erythro-4-Hydroxyglutamate:2-oxoglutarate aminotransferase, EC 2.6.1.1
   2-Oxoglutarate + (2S,4R)-2-amino-4-hydroxypentanedioate <-> L-Glutamate + (2R)-2-hydroxy-4-oxopentanedioate  (cytosol)
   Genes: EGBHEG_00200 or EGBHEG_09735 or EGBHEG_10665

Subsystem: L-aspartate degradation II